Alanine and Aspartate Metabolism in an organism or community that the file does not name
Subsystem of GintestinalisAssemblageBGS_B (maureencarey/paradigm), a genome-scale metabolic model of an organism or community that the file does not name. It holds 3 reactions and 5 genes.
The model file names no subsystems; reactions are grouped by the subsystem or pathway that their identifiers have in BiGG, VMH, KEGG or MetaCyc, so a group may be only a fragment of its pathway.

1. L-alanine transaminase (ALATA_L), EC 2.6.1.2
   2-Oxoglutarate + L-Alanine -> L-Glutamate + Pyruvate  (cytosol)
   Genes: GSB_12150-t26_1-p1 or GSB_153019-t26_1-p1
   Rhea 19455, 19454; KEGG R00258; MetaNetX MNXR95698

2. L-asparaginase (ASNN), EC 3.5.1.1, 3.5.5.4, 3.5.1.38
   L-Asparagine + H2O -> L-Aspartate + Ammonium  (cytosol)
   Genes: GSB_14547-t26_1-p1 or GSB_7865-t26_1-p1
   Rhea 21019, 21016; KEGG R00485; MetaNetX MNXR96056

3. Aspartate transaminase (ASPTA), EC 2.6.1.1
   2-Oxoglutarate + L-Aspartate -> L-Glutamate + Oxaloacetate  (cytosol)
   Genes: GSB_12150-t26_1-p1 or GSB_91056-t26_1-p1
   Rhea 21827, 21826; KEGG R00355; MetaNetX MNXR96079

Genes: GSB_12150-t26_1-p1, GSB_153019-t26_1-p1, GSB_91056-t26_1-p1, GSB_14547-t26_1-p1, GSB_7865-t26_1-p1